Pathway: Carotenoid biosynthesis - Sinorhizobium meliloti Rm41
KEGG pathway smi00906
Organism: Sinorhizobium meliloti Rm41 (Prokaryotes > Bacteria > Alphaproteobacteria > Sinorhizobium)
Projected from a reference pathway through KEGG orthologs, so not all of it need apply to this organism.
Class: Metabolism > Metabolism of terpenoids and polyketides

Reactions
Geranylgeranyl diphosphate => Prephytoene diphosphate. 2 Geranylgeranyl diphosphate <=> Diphosphate + Prephytoene diphosphate (R02065, EC 2.5.1.32). Catalysed by 15-cis-phytoene synthase: crtB (BN406_01272).
Prephytoene diphosphate => 15-cis-Phytoene. Prephytoene diphosphate <=> Diphosphate + 15-cis-Phytoene (R04218, EC 2.5.1.32). Catalysed by 15-cis-phytoene synthase: crtB.
Prephytoene diphosphate => 15-cis-Phytoene. Prephytoene diphosphate <=> all-trans-Phytoene + Diphosphate (R07270, EC 2.5.1.32). Catalysed by 15-cis-phytoene synthase: crtB.
